Histidine metabolism in Geodermatophilus obscurus DSM 43160
Subsystem of KBase model GCF_000025345.1, a genome-scale metabolic model of Geodermatophilus obscurus DSM 43160. It holds 12 reactions and 20 genes.
The model file names no subsystems; reactions are grouped by the subsystem or pathway that their identifiers have in BiGG, VMH, KEGG or MetaCyc, so a group may be only a fragment of its pathway.

1. 5-Amino-2-oxopentanoate:2-oxoglutarate aminotransferase (rxn02320_c0), EC 2.6.1.9
   2-Oxoglutarate + L-histidinol-phosphate <=> L-Glutamate + imidazole acetol-phosphate  (cytosol)
   Genes: GOBS_RS21565 and GOBS_RS15880

2. N-Formyl-L-glutamate amidohydrolase (rxn00375_c0), EC 3.5.1.68
   H2O + N-Formyl-L-glutamate <=> L-Glutamate + Formate  (cytosol)
   Genes: GOBS_RS00380

3. 1-(5-phospho-D-ribosyl)-ATP:diphosphate phospho-alpha-D-ribosyl-transferase (rxn00789_c0), EC 2.4.2.17
   ATP + PRPP => PPi + H+ + Phosphoribosyl-ATP  (cytosol)
   Genes: GOBS_RS15190

4. Phosphoribosyl-ATP pyrophosphohydrolase (rxn02834_c0), EC 3.6.1.31
   H2O + Phosphoribosyl-ATP => PPi + 2 H+ + Phosphoribosyl-AMP  (cytosol)
   Genes: GOBS_RS15780 and GOBS_RS15195

5. 1-(5-phospho-D-ribosyl)-AMP 1,6-hydrolase (rxn02835_c0), EC 3.5.4.19
   H2O + Phosphoribosyl-AMP <=> phosphoribosylformiminoaicar-phosphate  (cytosol)
   Genes: GOBS_RS15780 and GOBS_RS15195

6. N-(5'-Phospho-D-ribosylformimino)-5-amino-1- (5''-phospho-D-ribosyl)-4-imidazolecarboxamide ketol-isomerase (rxn03175_c0), EC 5.3.1.16
   H+ + phosphoribosylformiminoaicar-phosphate <=> phosphoribulosylformimino-AICAR-phosphate  (cytosol)
   Genes: GOBS_RS15840

7. Imidazole-glycerol-3-phosphate synthase (rxn03135_c0), EC 2.4.2.-, 4.1.3.-, 4.3.2.10
   L-Glutamine + phosphoribulosylformimino-AICAR-phosphate => L-Glutamate + 2 H+ + D-erythro-imidazol-glycerol-phosphate + AICAR  (cytosol)
   Genes: GOBS_RS15830 and GOBS_RS15865

8. D-erythro-1-(Imidazol-4-yl)glycerol 3-phosphate hydro-lyase (rxn02473_c0), EC 4.2.1.19
   D-erythro-imidazol-glycerol-phosphate => H2O + imidazole acetol-phosphate  (cytosol)
   Genes: GOBS_RS15875

9. L-Histidinol-phosphate phosphohydrolase (rxn02160_c0), EC 3.1.3.15
   H2O + L-histidinol-phosphate => Phosphate + L-Histidinol  (cytosol)
   Genes: GOBS_RS20530 or (GOBS_RS00890 and GOBS_RS02280)

10. L-Histidinol:NAD+ oxidoreductase (rxn02159_c0), EC 1.1.1.23
   NAD + L-Histidinol <=> NADH + H+ + L-Histidinal  (cytosol)
   Genes: GOBS_RS15885

11. L-Histidinal:NAD+ oxidoreductase (rxn00863_c0), EC 1.1.1.23
   H2O + NAD + L-Histidinal => NADH + 2 H+ + L-Histidine  (cytosol)
   Genes: GOBS_RS15885

12. Imidazole acetaldehyde:NAD+ oxidoreductase (rxn02853_c0), EC 1.2.1.3
   H2O + NAD + Imidazole acetaldehyde => NADH + 2 H+ + 4-Imidazoleacetate  (cytosol)
   Genes: GOBS_RS09410 and GOBS_RS08480 and GOBS_RS18700 and GOBS_RS21490 and GOBS_RS21485 and GOBS_RS09495

Genes: GOBS_RS21565, GOBS_RS15880, GOBS_RS15190, GOBS_RS20530, GOBS_RS00890, GOBS_RS02280, GOBS_RS15885, GOBS_RS00380, GOBS_RS15780, GOBS_RS15195, GOBS_RS15840, GOBS_RS15830, GOBS_RS15865, GOBS_RS09410, GOBS_RS08480, GOBS_RS18700, GOBS_RS21490, GOBS_RS21485, GOBS_RS09495, GOBS_RS15875